# Cardiolipin Biosynthesis CL(i-16:0/a-17:0/18:2(9Z,11Z)/21:0) (PW578655)

Organism: Bos taurus
Category: Metabolic
Propagated by homology from PW374984

## Reactions among these elements
1. Dihydroxyacetone phosphate + NADH => Glycerol 3-phosphate + NAD; catalysed by Glycerol-3-phosphate dehydrogenase [NAD(+)], cytoplasmic (GPD1)

## Proteins
Glycerol-3-phosphate dehydrogenase [NAD(+)], cytoplasmic (GPD1, Q5EA88); Glycerol-3-phosphate dehydrogenase [NAD(+)], cytoplasmic (GPD1, Q2HJE6); Phosphatidate cytidylyltransferase 2 (CDS2, A0JNC1); CDP-diacylglycerol--glycerol-3-phosphate 3-phosphatidyltransferase, mitochondrial (PGS1, Q2KJ28); Glycerol-3-phosphate acyltransferase; 1-Acyl-sn-glycerol-3-phosphate acyltransferase epsilon; Phosphatidylglycerophosphatase and protein-tyrosine phosphatase 1; Cardiolipin synthase

## Genes in the diagram
GPAM, AGPAT4, PTPMT1, CRLS1

## Metabolites
Anteisoheptadecanoyl-CoA; CDP-DG(i-16:0/a-17:0); Coenzyme A; Cytidine monophosphate; Cytidine triphosphate; Dihydroxyacetone phosphate; Glycerol 3-phosphate; Hydrogen Ion; Isohexadecanoyl-CoA; NAD; NADH; PG(16:0/16:0); Phosphate; Pyrophosphate; Water

## Summary
Cardiolipin (CL) is an important component of the inner mitochondrial membrane where it constitutes about 20% of the total lipid composition. It is essential for the optimal function of numerous enzymes that are involved in mitochondrial energy metabolism (Wikipedia). Cardiolipin biosynthesis occurs mainly in the mitochondria, but there also exists an alternative synthesis route for CDP-diacylglycerol that takes place in the endoplasmic reticulum. This second route may supplement this pathway. All membrane-localized enzymes are coloured dark green in the image. First, dihydroxyacetone phosphate (or glycerone phosphate) from glycolysis is used by the cytosolic enzyme glycerol-3-phosphate dehydrogenase [NAD(+)] to synthesize sn-glycerol 3-phosphate. Second, the mitochondrial outer membrane enzyme glycerol-3-phosphate acyltransferase esterifies an acyl-group to the sn-1 position of sn-glycerol 3-phosphate to form 1-acyl-sn-glycerol 3-phosphate (lysophosphatidic acid or LPA). Third, the enzyme 1-acyl-sn-glycerol-3-phosphate acyltransferase converts LPA into phosphatidic acid (PA or 1,2-diacyl-sn-glycerol 3-phosphate) by esterifying an acyl-group to the sn-2 position of the glycerol backbone. PA is then transferred to the inner mitochondrial membrane to continue cardiolipin synthesis. Fourth, magnesium-dependent phosphatidate cytidylyltransferase catalyzes the conversion of PA into CDP-diacylglycerol. Fifth, CDP-diacylglycerol--glycerol-3-phosphate 3-phosphatidyltransferase synthesizes phosphatidylglycerophosphate (PGP). Sixth, phosphatidylglycerophosphatase and protein-tyrosine phosphatase dephosphorylates PGP to form phosphatidylglycerol (PG). Last, cardiolipin synthase catalyzes the synthesis of cardiolipin by transferring a phosphatidyl group from a second CDP-diacylglycerol to PG. It requires a divalent metal cation cofactor.